# Metabolic pathways - Octadecabacter sp. SW4 (part 8 of 8)
KEGG pathway oct01100
Organism: Octadecabacter sp. SW4 (Prokaryotes > Bacteria > Alphaproteobacteria > Octadecabacter)
Projected from a reference pathway through KEGG orthologs, so not all of it need apply to this organism.

## Further reactions
Lactosylceramide sulfate <=> Gangliotriaosylceramide-II3 sulfate. Gangliotriaosylceramide-II3 sulfate + H2O <=> Lactosylceramide sulfate + N-Acetyl-D-galactosamine (R12963, EC 3.2.1.52). Catalysed by hexosaminidase: FTO60_02330.
Glutathione <=> Cys-Gly. Glutathione + H2O <=> Cys-Gly + L-Glutamate (R00494, EC 3.4.19.13). Catalysed by gamma-glutamyltranspeptidase / glutathione hydrolase: FTO60_15135.
Cys-Gly <=> Glycine + L-Cysteine. Cys-Gly + H2O <=> L-Cysteine + Glycine (R00899, EC 3.4.11.1, 3.4.11.2). Catalysed by leucyl aminopeptidase: FTO60_00505, FTO60_06520; aminopeptidase N: pepN (FTO60_05500).
Glutathione <=> (5-L-Glutamyl)-L-amino acid. Glutathione + L-Amino acid <=> Cys-Gly + (5-L-Glutamyl)-L-amino acid (R01262, EC 2.3.2.2). Catalysed by gamma-glutamyltranspeptidase / glutathione hydrolase: FTO60_15135.
Glutathione <=> R-S-Glutathione. RX + Glutathione <=> Halide + R-S-Glutathione (R03522, EC 2.5.1.18). Catalysed by glutathione S-transferase: FTO60_03865, FTO60_04960, FTO60_09955, FTO60_13520, FTO60_15505, FTO60_15675, FTO60_16540.
R-S-Glutathione <=> R-S-Cysteinylglycine. R-S-Glutathione + H2O <=> R-S-Cysteinylglycine + L-Glutamate (R03916, EC 2.3.2.2). Catalysed by gamma-glutamyltranspeptidase / glutathione hydrolase: FTO60_15135.
R-S-Cysteinylglycine <=> S-Substituted L-cysteine. R-S-Cysteinylglycine + H2O <=> S-Substituted L-cysteine + Glycine (R04951, EC 3.4.11.1, 3.4.11.2). Catalysed by leucyl aminopeptidase: FTO60_00505, FTO60_06520; aminopeptidase N: pepN.
Glutathione disulfide <=> Glutathione. 2 Glutathione + NADP+ <=> Glutathione disulfide + NADPH + H+ (R00115, EC 1.8.1.7). Catalysed by glutathione reductase (NADPH): FTO60_02150, gor (FTO60_04975).
Glutathione <=> 5-Oxoproline + Cys-Gly. Glutathione <=> Cys-Gly + 5-Oxoproline (R11861, EC 4.3.2.7). Catalysed by glutathione-specific gamma-glutamylcyclotransferase: FTO60_13250.
Glutathione disulfide <=> Glutathione. 2 Glutathione + ROOH <=> Glutathione disulfide + H2O + ROH (R12578, EC 1.11.1.27). Catalysed by glutaredoxin/glutathione-dependent peroxiredoxin: FTO60_00690.
(R)-2,3-Dihydroxypropane-1-sulfonate <=> (2R)-3-Sulfolactate. (R)-2,3-Dihydroxypropane-1-sulfonate + 2 NAD+ + H2O <=> (2R)-3-Sulfolactate + 2 NADH + 2 H+ (R09545, EC 1.1.1.308). Catalysed by sulfopropanediol 3-dehydrogenase: hisD (FTO60_12465), hisD (FTO60_13760).
Peptide <=> L-Proline. Peptide + H2O <=> L-Proline + Peptide (R00135, EC 3.4.11.5). Catalysed by proline iminopeptidase: pip (FTO60_15895).
4-Hydroxy-2-oxoglutarate <=> Glyoxylate. 4-Hydroxy-2-oxoglutarate <=> Pyruvate + Glyoxylate (R00470, EC 4.1.3.42). Catalysed by 2-dehydro-3-deoxyphosphogluconate aldolase / (4S)-4-hydroxy-2-oxoglutarate aldolase: eda.
ITP <=> IMP. ITP + H2O <=> IMP + Diphosphate (R00720, EC 3.6.1.66). Catalysed by XTP/dITP diphosphohydrolase: rdgB; nucleoside triphosphate diphosphatase: mazG.
ITP <=> IDP. ATP + IDP <=> ADP + ITP (R00722, EC 2.7.4.6). Catalysed by nucleoside-diphosphate kinase: FTO60_06555.
Ethanol <=> Acetaldehyde. Ethanol + NAD+ <=> Acetaldehyde + NADH + H+ (R00754, EC 1.1.1.1). Catalysed by S-(hydroxymethyl)glutathione dehydrogenase / alcohol dehydrogenase: FTO60_00525; alcohol dehydrogenase, propanol-preferring: FTO60_06190.
Mannitol <=> D-Fructose. Mannitol + NAD+ <=> D-Fructose + NADH + H+ (R00868, EC 1.1.1.67). Catalysed by mannitol 2-dehydrogenase: FTO60_03540.
D-Sorbitol <=> D-Fructose. D-Sorbitol + NAD+ <=> D-Fructose + NADH + H+ (R00875, EC 1.1.1.-). Catalysed by galactitol 2-dehydrogenase / sorbitol dehydrogenase: FTO60_03535.
D-Ribose <=> D-Ribose 5-phosphate. ATP + D-Ribose <=> ADP + D-Ribose 5-phosphate (R01051, EC 2.7.1.15). Catalysed by ribokinase: FTO60_16000.
ADP-ribose <=> D-Ribose 5-phosphate. ADP-ribose + H2O <=> AMP + D-Ribose 5-phosphate (R01054, EC 3.6.1.13, 3.6.1.-). Catalysed by ADP-ribose diphosphatase: FTO60_06930.
Butanal <=> Butanoyl-CoA. Butanal + CoA + NAD+ <=> Butanoyl-CoA + NADH + H+ (R01172, EC 1.2.1.10). Catalysed by acetaldehyde dehydrogenase: FTO60_10565.
O-Acetyl-L-homoserine <=> L-Homocysteine. O-Acetyl-L-homoserine + Hydrogen sulfide <=> L-Homocysteine + Acetate (R01287, EC 2.5.1.49). Catalysed by O-acetylhomoserine (thiol)-lyase: FTO60_05040.
Acyl-[acyl-carrier protein] <=> trans-2,3-Dehydroacyl-[acyl-carrier protein]. Acyl-[acyl-carrier protein] + NADP+ <=> trans-2,3-Dehydroacyl-[acyl-carrier protein] + NADPH + H+ (R01404, EC 1.3.1.10). Catalysed by enoyl-[acyl-carrier protein] reductase I: fabI, FTO60_12745.
D-Xylose <=> D-Xylulose (R01432, EC 5.3.1.5). Catalysed by xylose isomerase: xylA.
Cob(I)alamin <=> Cobamide coenzyme. ATP + Cob(I)alamin <=> Triphosphate + Cobamide coenzyme (R01492, EC 2.5.1.17). Catalysed by cob(I)alamin adenosyltransferase: FTO60_01550; cob(I)alamin adenosyltransferase: cobO.
Deoxycytidine <=> dCMP. dCMP + H2O <=> Deoxycytidine + Orthophosphate (R01664, EC 3.1.3.5, 3.1.3.89). Catalysed by 5'/3'-nucleotidase: surE; 5'-nucleotidase: FTO60_16185; 5'-nucleotidase / UDP-sugar diphosphatase: FTO60_03925.
Pyridoxal <=> Pyridoxamine. Pyridoxamine + H2O + Oxygen <=> Pyridoxal + Ammonia + Hydrogen peroxide (R01710, EC 1.4.3.5). Catalysed by pyridoxamine 5'-phosphate oxidase: pdxH.
Pyridoxal <=> Pyridoxine. Pyridoxine + Oxygen <=> Pyridoxal + Hydrogen peroxide (R01711, EC 1.4.3.5). Catalysed by pyridoxamine 5'-phosphate oxidase: pdxH.
(R)-S-Lactoylglutathione <=> (R)-Lactate. (R)-S-Lactoylglutathione + H2O <=> Glutathione + (R)-Lactate (R01736, EC 3.1.2.6). Catalysed by hydroxyacylglutathione hydrolase: gloB (FTO60_13225).
O-Acetyl-L-homoserine <=> L-Homoserine. Acetyl-CoA + L-Homoserine <=> CoA + O-Acetyl-L-homoserine (R01776, EC 2.3.1.31). Catalysed by homoserine O-succinyltransferase/O-acetyltransferase: FTO60_07825.
O-Acetyl-L-homoserine <=> L-Homocysteine. O-Acetyl-L-homoserine + Thiosulfate + Thioredoxin + H+ <=> L-Homocysteine + Sulfite + Thioredoxin disulfide + Acetate (R02026). Catalysed by cystathionine gamma-synthase: FTO60_08695; O-acetylhomoserine (thiol)-lyase: FTO60_05040.
Imidazole-4-acetaldehyde <=> Imidazole-4-acetate. Imidazole-4-acetaldehyde + NAD+ + H2O <=> Imidazole-4-acetate + NADH + H+ (R04065, EC 1.2.1.3). Catalysed by aldehyde dehydrogenase (NAD+): FTO60_02850, FTO60_10185, FTO60_15085.
Nicotinamide-beta-riboside <=> Nicotinamide. Nicotinamide-beta-riboside + Orthophosphate <=> Nicotinamide + alpha-D-Ribose 1-phosphate (R02294, EC 2.4.2.1). Catalysed by purine-nucleoside phosphorylase: FTO60_13660; purine-nucleoside phosphorylase: deoD.
Nicotinamide-beta-riboside <=> Nicotinamide D-ribonucleotide. Nicotinamide D-ribonucleotide + H2O <=> Nicotinamide-beta-riboside + Orthophosphate (R02323, EC 3.1.3.5). Catalysed by 5'/3'-nucleotidase: surE; 5'-nucleotidase / UDP-sugar diphosphatase: FTO60_03925.
Nicotinamide D-ribonucleotide <=> NAD+. NAD+ + H2O <=> AMP + Nicotinamide D-ribonucleotide (R00103, EC 3.6.1.22, 3.6.1.9). Catalysed by NAD+ diphosphatase: nudC; nucleoside triphosphate diphosphatase: mazG.
Nicotinamide D-ribonucleotide <=> NAD+. ATP + Nicotinamide D-ribonucleotide <=> Diphosphate + NAD+ (R00137, EC 2.7.7.18). Catalysed by nicotinate-nucleotide adenylyltransferase: FTO60_03425.
Nicotinamide D-ribonucleotide <=> Nicotinate D-ribonucleotide. Nicotinamide D-ribonucleotide + H2O <=> Nicotinate D-ribonucleotide + Ammonia (R02322, EC 3.5.1.42). Catalysed by nicotinamide-nucleotide amidase: FTO60_07720.
2,4-Diketo-3-deoxy-L-fuconate <=> (S)-Lactate. 2,4-Diketo-3-deoxy-L-fuconate + H2O <=> (S)-Lactate + Pyruvate (R10691, EC 3.7.1.26). Catalysed by 2,4-didehydro-3-deoxy-L-rhamnonate hydrolase: FTO60_03700.
Deoxycytidine <=> Deoxyuridine. Deoxycytidine + H2O <=> Deoxyuridine + Ammonia (R02485, EC 3.5.4.5). Catalysed by cytidine deaminase: FTO60_03800.
Deoxyuridine <=> dUMP. ATP + Deoxyuridine <=> ADP + dUMP (R02099, EC 2.7.1.21). Catalysed by thymidine kinase: FTO60_13015.
Deoxyuridine <=> dUMP. dUMP + H2O <=> Deoxyuridine + Orthophosphate (R02102, EC 3.1.3.5, 3.1.3.89). Catalysed by 5'/3'-nucleotidase: surE; 5'-nucleotidase: FTO60_16185; 5'-nucleotidase / UDP-sugar diphosphatase: FTO60_03925.
Deoxyuridine <=> Uracil. Deoxyuridine + Orthophosphate <=> Uracil + 2-Deoxy-D-ribose 1-phosphate (R02484, EC 2.4.2.4, 2.4.2.1). Catalysed by thymidine phosphorylase: FTO60_03805; purine-nucleoside phosphorylase: FTO60_13660; purine-nucleoside phosphorylase: deoD.
(R)-Lactaldehyde <=> Methylglyoxal. (R)-Lactaldehyde + NAD+ <=> Methylglyoxal + NADH + H+ (R02527, EC 1.1.1.79). Catalysed by glyoxylate/hydroxypyruvate reductase: FTO60_03270.
(R)-S-Lactoylglutathione <=> Methylglyoxal. (R)-S-Lactoylglutathione <=> Glutathione + Methylglyoxal (R02530, EC 4.4.1.5). Catalysed by lactoylglutathione lyase: FTO60_04720.
beta-D-Fructose 6-phosphate <=> alpha-D-Glucose 6-phosphate. alpha-D-Glucose 6-phosphate <=> beta-D-Fructose 6-phosphate (R02740, EC 5.3.1.9). Catalysed by glucose-6-phosphate isomerase: FTO60_08090.
2-Deoxy-D-ribose 1-phosphate <=> 2-Deoxy-D-ribose 5-phosphate (R02749, EC 5.4.2.7). Catalysed by phosphopentomutase: FTO60_03810.
2-Deoxy-D-ribose 5-phosphate <=> D-Glyceraldehyde 3-phosphate. 2-Deoxy-D-ribose 5-phosphate <=> D-Glyceraldehyde 3-phosphate + Acetaldehyde (R01066, EC 4.1.2.4). Catalysed by deoxyribose-phosphate aldolase: deoC (FTO60_02855).
2-Deoxy-D-ribose 5-phosphate <=> Deoxyribose. 2-Deoxy-D-ribose 5-phosphate + ADP <=> Deoxyribose + ATP (R02750, EC 2.7.1.15). Catalysed by ribokinase: FTO60_16000.
3-Oxoacyl-[acyl-carrier protein] <=> (3R)-3-Hydroxyacyl-[acyl-carrier protein]. (3R)-3-Hydroxyacyl-[acyl-carrier protein] + NADP+ <=> 3-Oxoacyl-[acyl-carrier protein] + NADPH + H+ (R02767, EC 1.1.1.100). Catalysed by 3-oxoacyl-[acyl-carrier protein] reductase: FTO60_01175, fabG, FTO60_09800, FTO60_12845.
(3R)-3-Hydroxyacyl-[acyl-carrier protein] <=> trans-2,3-Dehydroacyl-[acyl-carrier protein]. (3R)-3-Hydroxyacyl-[acyl-carrier protein] <=> trans-2,3-Dehydroacyl-[acyl-carrier protein] + H2O (R10208, EC 4.2.1.59). Catalysed by 3-hydroxyacyl-[acyl-carrier protein] dehydratase / trans-2-decenoyl-[acyl-carrier protein] isomerase: fabA; 3-hydroxyacyl-[acyl-carrier-protein] dehydratase: fabZ.
UDP-N-acetylmuramoyl-L-alanine <=> UDP-N-acetylmuramoyl-L-alanyl-D-glutamate. ATP + UDP-N-acetylmuramoyl-L-alanine + D-Glutamate <=> ADP + Orthophosphate + UDP-N-acetylmuramoyl-L-alanyl-D-glutamate (R02783, EC 6.3.2.9). Catalysed by UDP-N-acetylmuramoylalanine--D-glutamate ligase: FTO60_05265.
UDP-N-acetylmuramoyl-L-alanyl-gamma-D-glutamyl-L-lysine <=> UDPMurNAc(oyl-L-Ala-D-gamma-Glu-L-Lys-D-Ala-D-Ala). ATP + UDP-N-acetylmuramoyl-L-alanyl-gamma-D-glutamyl-L-lysine + D-Alanyl-D-alanine <=> ADP + Orthophosphate + UDPMurNAc(oyl-L-Ala-D-gamma-Glu-L-Lys-D-Ala-D-Ala) (R04573, EC 6.3.2.10). Catalysed by UDP-N-acetylmuramoyl-tripeptide--D-alanyl-D-alanine ligase: murF.
UDPMurNAc(oyl-L-Ala-D-gamma-Glu-L-Lys-D-Ala-D-Ala) <=> MurAc(oyl-L-Ala-D-gamma-Glu-L-Lys-D-Ala-D-Ala)-diphospho-undecaprenol. UDPMurNAc(oyl-L-Ala-D-gamma-Glu-L-Lys-D-Ala-D-Ala) + di-trans,poly-cis-Undecaprenyl phosphate <=> UMP + MurAc(oyl-L-Ala-D-gamma-Glu-L-Lys-D-Ala-D-Ala)-diphospho-undecaprenol (R05629, EC 2.7.8.13). Catalysed by phospho-N-acetylmuramoyl-pentapeptide-transferase: FTO60_05260.
MurAc(oyl-L-Ala-D-gamma-Glu-L-Lys-D-Ala-D-Ala)-diphospho-undecaprenol <=> Undecaprenyl-diphospho-N-acetylmuramoyl-(N-acetylglucosamine)-L-alanyl-gamma-D-glutamyl-L-lysyl-D-alanyl-D-alanine. MurAc(oyl-L-Ala-D-gamma-Glu-L-Lys-D-Ala-D-Ala)-diphospho-undecaprenol + UDP-N-acetyl-alpha-D-glucosamine <=> Undecaprenyl-diphospho-N-acetylmuramoyl-(N-acetylglucosamine)-L-alanyl-gamma-D-glutamyl-L-lysyl-D-alanyl-D-alanine + UDP (R05662, EC 2.4.1.227). Catalysed by UDP-N-acetylglucosamine--N-acetylmuramyl-(pentapeptide) pyrophosphoryl-undecaprenol N-acetylglucosamine transferase: murG.
XTP <=> Xanthosine 5'-phosphate. XTP + H2O <=> Xanthosine 5'-phosphate + Diphosphate (R02720, EC 3.6.1.66). Catalysed by XTP/dITP diphosphohydrolase: rdgB.
Pantetheine <=> Pantetheine 4'-phosphate. ATP + Pantetheine <=> ADP + Pantetheine 4'-phosphate (R02971, EC 2.7.1.33). Catalysed by type III pantothenate kinase: FTO60_09835.
UDP-N-acetylmuramoyl-L-alanine <=> UDP-N-acetylmuramate. ATP + UDP-N-acetylmuramate + L-Alanine <=> ADP + Orthophosphate + UDP-N-acetylmuramoyl-L-alanine (R03193, EC 6.3.2.8). Catalysed by UDP-N-acetylmuramate--alanine ligase: FTO60_05325.
O-Acetyl-L-homoserine <=> L-Cystathionine. O-Acetyl-L-homoserine + L-Cysteine <=> L-Cystathionine + Acetate (R03217, EC 2.5.1.48). Catalysed by cystathionine gamma-synthase: FTO60_08695.
4-Trimethylammoniobutanal <=> 4-Trimethylammoniobutanoate. 4-Trimethylammoniobutanal + NAD+ + H2O <=> 4-Trimethylammoniobutanoate + NADH + H+ (R03283, EC 1.2.1.3). Catalysed by aldehyde dehydrogenase (NAD+): FTO60_02850, FTO60_10185, FTO60_15085.
2-Carboxy-2,5-dihydro-5-oxofuran-2-acetate <=> 2-Oxo-2,3-dihydrofuran-5-acetate. 2-Carboxy-2,5-dihydro-5-oxofuran-2-acetate <=> 2-Oxo-2,3-dihydrofuran-5-acetate + CO2 (R03470, EC 4.1.1.44). Catalysed by 4-carboxymuconolactone decarboxylase: FTO60_09875.
2',3'-Cyclic AMP <=> 3'-AMP. 2',3'-Cyclic AMP + H2O <=> 3'-AMP (R03537, EC 3.1.4.16). Catalysed by 2',3'-cyclic-nucleotide 2'-phosphodiesterase / 3'-nucleotidase: FTO60_09415, FTO60_13965; 2',3'-cyclic-nucleotide 2'-phosphodiesterase: FTO60_11180.
3'-AMP <=> Adenosine. 3'-AMP + H2O <=> Adenosine + Orthophosphate (R01562, EC 3.1.3.6). Catalysed by 2',3'-cyclic-nucleotide 2'-phosphodiesterase / 3'-nucleotidase: FTO60_09415, FTO60_13965; 5'/3'-nucleotidase: surE.
2',3'-Cyclic UMP <=> 3'-UMP. 2',3'-Cyclic UMP + H2O <=> 3'-UMP (R03538, EC 3.1.4.16). Catalysed by 2',3'-cyclic-nucleotide 2'-phosphodiesterase / 3'-nucleotidase: FTO60_09415, FTO60_13965; 2',3'-cyclic-nucleotide 2'-phosphodiesterase: FTO60_11180.
3'-UMP <=> Uridine. 3'-UMP + H2O <=> Uridine + Orthophosphate (R01877, EC 3.1.3.6). Catalysed by 2',3'-cyclic-nucleotide 2'-phosphodiesterase / 3'-nucleotidase: FTO60_09415, FTO60_13965; 5'/3'-nucleotidase: surE.
Carbamate <=> Carbamoyl phosphate. ATP + Carbamate <=> ADP + Carbamoyl phosphate (R01395, EC 2.7.2.2, 6.3.5.5). Catalysed by carbamate kinase: arcC; carbamoyl-phosphate synthase large subunit: carB; carbamoyl-phosphate synthase small subunit: carA.
L-Selenocysteine <=> L-Alanine + Hydrogen selenide. L-Selenocysteine + Reduced acceptor <=> Hydrogen selenide + L-Alanine + Acceptor (R03599, EC 4.4.1.16). Catalysed by cysteine desulfurase / selenocysteine lyase: FTO60_07080.
Hydrogen selenide <=> Selenophosphoric acid. ATP + Hydrogen selenide + H2O <=> AMP + Selenophosphoric acid + Orthophosphate (R03595, EC 2.7.9.3). Catalysed by selenide, water dikinase: selD (FTO60_00145).
Phylloquinone <=> Phylloquinol. Phylloquinone + NADH + H+ <=> Phylloquinol + NAD+ (R03816, EC 1.6.5.2). Catalysed by NAD(P)H dehydrogenase (quinone): FTO60_01480, FTO60_16545, FTO60_16600.
Glutaminyl-tRNA <=> L-Glutamyl-tRNA(Gln). Glutaminyl-tRNA + L-Glutamate + Orthophosphate + ADP <=> L-Glutamyl-tRNA(Gln) + L-Glutamine + ATP + H2O (R03905, EC 6.3.5.7). Catalysed by aspartyl-tRNA(Asn)/glutamyl-tRNA(Gln) amidotransferase subunit A: gatA (FTO60_11300), FTO60_15170; aspartyl-tRNA(Asn)/glutamyl-tRNA(Gln) amidotransferase subunit B: gatB (FTO60_05480); aspartyl-tRNA(Asn)/glutamyl-tRNA(Gln) amidotransferase subunit C: gatC (FTO60_11305).
2',3'-Cyclic CMP <=> 3'-CMP. 2',3'-Cyclic CMP + H2O <=> 3'-CMP (R03929, EC 3.1.4.16). Catalysed by 2',3'-cyclic-nucleotide 2'-phosphodiesterase / 3'-nucleotidase: FTO60_09415, FTO60_13965; 2',3'-cyclic-nucleotide 2'-phosphodiesterase: FTO60_11180.
3'-CMP <=> Cytidine. 3'-CMP + H2O <=> Cytidine + Orthophosphate (R02370, EC 3.1.3.6). Catalysed by 2',3'-cyclic-nucleotide 2'-phosphodiesterase / 3'-nucleotidase: FTO60_09415, FTO60_13965; 5'/3'-nucleotidase: surE.
Globoside <=> alpha-D-Galactosyl-(1->4)-beta-D-galactosyl-(1->4)-beta-D-glucosyl-(1<->1)-ceramide. alpha-D-Galactosyl-(1->4)-beta-D-galactosyl-(1->4)-beta-D-glucosyl-(1<->1)-ceramide + N-Acetyl-D-galactosamine <=> Globoside + H2O (R04184, EC 3.2.1.52). Catalysed by hexosaminidase: FTO60_02330.
alpha-D-Galactosyl-(1->4)-beta-D-galactosyl-(1->4)-beta-D-glucosyl-(1<->1)-ceramide <=> Lactosylceramide. alpha-D-Galactosyl-(1->4)-beta-D-galactosyl-(1->4)-beta-D-glucosyl-(1<->1)-ceramide + H2O <=> D-Galactose + Lactosylceramide (R03618, EC 3.2.1.22). Catalysed by alpha-galactosidase: FTO60_04150.
2-Methylbut-2-enoyl-CoA <=> (S)-2-Methylbutanoyl-CoA. (S)-2-Methylbutanoyl-CoA + Acceptor <=> 2-Methylbut-2-enoyl-CoA + Reduced acceptor (R03172, EC 1.3.8.7). Catalysed by acyl-CoA dehydrogenase: FTO60_02325.
N-Acetyl-D-galactosaminyl-(N-acetylneuraminyl)-D-galactosyl-D-glucosylceramide <=> GM3. N-Acetyl-D-galactosaminyl-(N-acetylneuraminyl)-D-galactosyl-D-glucosylceramide + H2O <=> GM3 + N-Acetyl-D-galactosamine (R04586, EC 3.2.1.52). Catalysed by hexosaminidase: FTO60_02330.
Phenylpropanoate <=> cis-3-(Carboxy-ethyl)-3,5-cyclo-hexadiene-1,2-diol. Phenylpropanoate + Oxygen + NADH + H+ <=> cis-3-(Carboxy-ethyl)-3,5-cyclo-hexadiene-1,2-diol + NAD+ (R06782, EC 1.14.12.19). Catalysed by 3-phenylpropionate/trans-cinnamate dioxygenase ferredoxin reductase component: FTO60_00685.
5-Hydroxyindoleacetaldehyde <=> 5-Hydroxyindoleacetate. 5-Hydroxyindoleacetaldehyde + NAD+ + H2O <=> 5-Hydroxyindoleacetate + H+ + NADH (R04903, EC 1.2.1.3). Catalysed by aldehyde dehydrogenase (NAD+): FTO60_02850, FTO60_10185, FTO60_15085.
5-Hydroxykynurenamine <=> 5-Hydroxykynurenine. 5-Hydroxykynurenamine + CO2 <=> 5-Hydroxykynurenine (R04909, EC 4.1.1.28). Catalysed by aromatic-L-amino-acid/L-tryptophan decarboxylase: FTO60_03345, FTO60_08855.
L-Selenocysteine <=> L-Selenocystathionine. O-Phosphorylhomoserine + L-Selenocysteine <=> L-Selenocystathionine + Orthophosphate (R04944, EC 2.5.1.48). Catalysed by cystathionine gamma-synthase: FTO60_08695.
L-Selenocystathionine <=> Selenohomocysteine. L-Selenocystathionine + H2O <=> Selenohomocysteine + Ammonia + Pyruvate (R04941, EC 4.4.1.13). Catalysed by cysteine-S-conjugate beta-lyase: FTO60_01105.
Selenohomocysteine <=> L-Selenomethionine. Selenohomocysteine + 5-Methyltetrahydropteroyltri-L-glutamate <=> L-Selenomethionine + Tetrahydropteroyltri-L-glutamate (R09365, EC 2.1.1.13, 2.1.1.14). Catalysed by 5-methyltetrahydrofolate--homocysteine methyltransferase: bmt, FTO60_07295; 5-methyltetrahydropteroyltriglutamate--homocysteine methyltransferase: FTO60_12435.
L-Selenomethionine <=> Selenomethionyl-tRNA(Met). ATP + L-Selenomethionine + tRNA(Met) <=> AMP + Diphosphate + Selenomethionyl-tRNA(Met) (R04773, EC 6.1.1.10). Catalysed by methionyl-tRNA synthetase: FTO60_11500.
L-Selenocysteine <=> L-Selenocystathionine. O-Succinyl-L-homoserine + L-Selenocysteine <=> L-Selenocystathionine + Succinate (R04946, EC 2.5.1.48). Catalysed by cystathionine gamma-synthase: FTO60_08695.
GA2 <=> Lactosylceramide. GA2 + H2O <=> Lactosylceramide + N-Acetyl-D-galactosamine (R03492, EC 3.2.1.52). Catalysed by hexosaminidase: FTO60_02330.
2',3'-Cyclic GMP <=> Guanosine 3'-phosphate. 2',3'-Cyclic GMP + H2O <=> Guanosine 3'-phosphate (R05135, EC 3.1.4.16). Catalysed by 2',3'-cyclic-nucleotide 2'-phosphodiesterase / 3'-nucleotidase: FTO60_09415, FTO60_13965; 2',3'-cyclic-nucleotide 2'-phosphodiesterase: FTO60_11180.
Guanosine 3'-phosphate <=> Guanosine. Guanosine 3'-phosphate + H2O <=> Guanosine + Orthophosphate (R02148, EC 3.1.3.6). Catalysed by 2',3'-cyclic-nucleotide 2'-phosphodiesterase / 3'-nucleotidase: FTO60_09415, FTO60_13965; 5'/3'-nucleotidase: surE.
trans-3-Chloroacrylic acid <=> trans-3-Chloroallyl aldehyde. trans-3-Chloroallyl aldehyde + H2O <=> trans-3-Chloroacrylic acid + 2 H+ (R05237, EC 1.2.1.3). Catalysed by aldehyde dehydrogenase (NAD+): FTO60_02850, FTO60_10185, FTO60_15085.
trans-3-Chloroallyl aldehyde <=> trans-3-Chloro-2-propene-1-ol. trans-3-Chloro-2-propene-1-ol + NAD+ <=> trans-3-Chloroallyl aldehyde + NADH + H+ (R05233, EC 1.1.1.1). Catalysed by S-(hydroxymethyl)glutathione dehydrogenase / alcohol dehydrogenase: FTO60_00525; alcohol dehydrogenase, propanol-preferring: FTO60_06190.
cis-3-Chloroacrylic acid <=> cis-3-Chloroallyl aldehyde. cis-3-Chloroallyl aldehyde + H2O <=> cis-3-Chloroacrylic acid + 2 H+ (R05238, EC 1.2.1.3). Catalysed by aldehyde dehydrogenase (NAD+): FTO60_02850, FTO60_10185, FTO60_15085.
cis-3-Chloroallyl aldehyde <=> cis-3-Chloro-2-propene-1-ol. cis-3-Chloro-2-propene-1-ol + NAD+ <=> cis-3-Chloroallyl aldehyde + NADH + H+ (R05234, EC 1.1.1.1). Catalysed by S-(hydroxymethyl)glutathione dehydrogenase / alcohol dehydrogenase: FTO60_00525; alcohol dehydrogenase, propanol-preferring: FTO60_06190.
Chloroacetic acid <=> Chloroacetaldehyde. Chloroacetaldehyde + NAD+ + H2O <=> Chloroacetic acid + NADH + H+ (R05286, EC 1.2.1.3). Catalysed by aldehyde dehydrogenase (NAD+): FTO60_02850, FTO60_10185, FTO60_15085.
Chloroacetic acid <=> Glycolate. Chloroacetic acid + H2O <=> Glycolate + Hydrochloric acid (R05287, EC 3.8.1.2). Catalysed by 2-haloacid dehalogenase: FTO60_00570, FTO60_03625.
4-Chlorocatechol <=> 5-Chloro-2-hydroxymuconic semialdehyde. 4-Chlorocatechol + Oxygen <=> 5-Chloro-2-hydroxymuconic semialdehyde (R05406, EC 1.13.11.2). Catalysed by catechol 2,3-dioxygenase: FTO60_13595.
Cobalt-precorrin 3 <=> Cobalt-precorrin 4. Cobalt-precorrin 3 + S-Adenosyl-L-methionine <=> Cobalt-precorrin 4 + S-Adenosyl-L-homocysteine (R05809, EC 2.1.1.131). Catalysed by cobalt-precorrin 5A hydrolase / cobalt-factor III methyltransferase / precorrin-3B C17-methyltransferase: cobJ.
L-Allothreonine <=> Glycine. L-Allothreonine <=> Glycine + Acetaldehyde (R06171, EC 4.1.2.48). Catalysed by threonine aldolase: FTO60_13175.
1D-chiro-Inositol <=> 1-Keto-D-chiro-inositol. 1D-chiro-Inositol + NAD+ <=> 1-Keto-D-chiro-inositol + NADH + H+ (R09951, EC 1.1.1.369). Catalysed by myo-inositol 2-dehydrogenase / D-chiro-inositol 1-dehydrogenase: iolG, FTO60_03165.
(S)-2-Aminobutanoate <=> 2-Oxobutanoate. (S)-2-Aminobutanoate + 2-Oxoglutarate <=> 2-Oxobutanoate + L-Glutamate (R10991, EC 2.6.1.42). Catalysed by branched-chain amino acid aminotransferase: FTO60_13600, FTO60_15655, FTO60_15990.
(S)-2-Aminobutanoate <=> gamma-L-Glutamyl-L-2-aminobutyrate. ATP + L-Glutamate + (S)-2-Aminobutanoate <=> ADP + Orthophosphate + gamma-L-Glutamyl-L-2-aminobutyrate (R10993, EC 6.3.2.2). Catalysed by glutamate---cysteine ligase: FTO60_14285.
H. pylori KDO2-lipid IVA <=> Stearoyl-KDO2-lipid IVA. Octadecanoyl-[acyl-carrier protein] + H. pylori KDO2-lipid IVA <=> Stearoyl-KDO2-lipid IVA + Acyl-carrier protein (R12193, EC 2.3.1.-). Catalysed by Kdo2-lipid IVA lauroyltransferase/acyltransferase: FTO60_12805.
Acyl-[acyl-carrier protein] <=> Acyl phosphate. Acyl-[acyl-carrier protein] + Orthophosphate <=> Acyl phosphate + Acyl-carrier protein (R12240, EC 2.3.1.274). Catalysed by phosphate acyltransferase: plsX (FTO60_08920).
Acyl-[acyl-carrier protein] + Malonyl-[acyl-carrier protein] <=> 3-Oxoacyl-[acyl-carrier protein] + CO2 + Acyl-carrier protein (R02768, EC 2.3.1.179, 2.3.1.41). Catalysed by 3-oxoacyl-[acyl-carrier-protein] synthase I: fabB; 3-oxoacyl-[acyl-carrier-protein] synthase II: fabF.

## Other genes on the map
ccoN (FTO60_00445): cytochrome-c oxidase, cbb3-type subunit I [K00404; EC 7.1.1.9]
ccoO (FTO60_00440): cytochrome-c oxidase, cbb3-type subunit II [K00405]
ccoP (FTO60_00430): cytochrome-c oxidase, cbb3-type subunit III [K00406]
FTO60_00435: cbb3-type cytochrome c oxidase subunit 3 [K00407]
petA (FTO60_06000): ubiquinol-cytochrome c reductase iron-sulfur subunit [K00411; EC 7.1.1.8]
petA (FTO60_15525): ubiquinol-cytochrome c reductase iron-sulfur subunit [K00411; EC 7.1.1.8]
FTO60_15530: cytochrome b [K00412]
FTO60_15535: cytochrome c1 [K00413]
FTO60_02485: F0F1 ATP synthase subunit A [K02108]
FTO60_02495: F0F1 ATP synthase subunit B' [K02109]
FTO60_02500: F0F1 ATP synthase subunit B [K02109]
FTO60_02490: F0F1 ATP synthase subunit C [K02110]
FTO60_13210: F0F1 ATP synthase subunit alpha [K02111; EC 7.1.2.2, 7.2.2.1]
atpD (FTO60_13200): F0F1 ATP synthase subunit beta [K02112; EC 7.1.2.2, 7.2.2.1]
FTO60_13215: F0F1 ATP synthase subunit delta [K02113]
FTO60_13195: F0F1 ATP synthase subunit epsilon [K02114]
FTO60_13205: F0F1 ATP synthase subunit gamma [K02115]
FTO60_11955: cytochrome c oxidase assembly protein [K02258]
ctaD (FTO60_10695): cytochrome c oxidase subunit I [K02274; EC 7.1.1.9]
FTO60_14680: hypothetical protein [K02274; EC 7.1.1.9]
coxB (FTO60_11970): cytochrome c oxidase subunit II [K02275; EC 7.1.1.9]
FTO60_14685: hypothetical protein [K02275; EC 7.1.1.9]
FTO60_11950: cytochrome c oxidase subunit 3 [K02276; EC 7.1.1.9]
FTO60_05245: penicillin-binding protein 2 [K03587; EC 3.4.16.4]
mtgA (FTO60_15680): monofunctional biosynthetic peptidoglycan transglycosylase [K03814; EC 2.4.99.28]
FTO60_08730: PBP1A family penicillin-binding protein [K05366; EC 2.4.99.28, 3.4.16.4]
mrdA (FTO60_03280): penicillin-binding protein 2 [K05515; EC 3.4.16.4]
FTO60_03430: D-alanyl-D-alanine carboxypeptidase [K07259; EC 3.4.16.4, 3.4.21.-]
FTO60_05475: c-type cytochrome [K08738]
FTO60_10290: c-type cytochrome [K08738]
FTO60_13945: cytochrome c family protein [K08738]
FTO60_03175: LLM class flavin-dependent oxidoreductase [K26058; EC 1.14.14.181]

## Modules complete in this genome
Valine/isoleucine biosynthesis, pyruvate => valine / 2-oxobutanoate => isoleucine (M00019)
Serine biosynthesis, glycerate-3P => serine (M00020)
Cysteine biosynthesis, serine => cysteine (M00021)
Shikimate pathway, phosphoenolpyruvate + erythrose-4P => chorismate (M00022)
Tryptophan biosynthesis, chorismate => tryptophan (M00023)
Ornithine biosynthesis, glutamate => ornithine (M00028)
Pyrimidine degradation, uracil => beta-alanine, thymine => 3-aminoisobutanoate (M00046)
De novo purine biosynthesis, PRPP + glutamine => IMP (M00048)
Adenine ribonucleotide biosynthesis, IMP => ADP,ATP (M00049)
Guanine ribonucleotide biosynthesis, IMP => GDP,GTP (M00050)
Pyrimidine ribonucleotide biosynthesis, UMP => UDP/UTP,CDP/CTP (M00052)
Cytochrome c oxidase, cbb3-type (M00156)
Polyamine biosynthesis, arginine => ornithine => putrescine (M00134)
Glucuronate degradation, glucuronate => pyruvate + glyceraldehyde-3P (M00061)
C1-unit interconversion, prokaryotes (M00140)
NADH:quinone oxidoreductase, prokaryotes (M00144)
Succinate dehydrogenase, prokaryotes (M00149)
Citrate cycle, first carbon oxidation, oxaloacetate => 2-oxoglutarate (M00010)
Citrate cycle, second carbon oxidation, 2-oxoglutarate => oxaloacetate (M00011)
Glycolysis, core module involving three-carbon compounds (M00002)
Gluconeogenesis, oxaloacetate => fructose-6P (M00003)
PRPP biosynthesis, ribose-5P => PRPP (M00005)
Glycolysis (Embden-Meyerhof pathway), glucose => pyruvate (M00001)
Pentose phosphate pathway, non-oxidative phase, fructose-6P => ribose-5P (M00007)
Citrate cycle (TCA cycle, Krebs cycle) (M00009)
Proline biosynthesis, glutamate => proline (M00015)
Lysine biosynthesis, succinyl-DAP pathway, aspartate => lysine (M00016)
Methionine biosynthesis, aspartate => homoserine => methionine (M00017)
Coenzyme A biosynthesis, pantothenate => CoA (M00120)
Ethylmalonyl pathway (M00373)
Cobalamin biosynthesis, cobyrinate a,c-diamide => cobalamin (M00122)
Propanoyl-CoA metabolism, propanoyl-CoA => succinyl-CoA (M00741)
Cytochrome bc1 complex respiratory unit (M00151)
Cytochrome c oxidase, prokaryotes (M00155)
UDP-Glc biosynthesis, Glc => UDP-Glc (M00549)
Galactonate degradation, De Ley-Doudoroff pathway, galactonate => glycerate-3P (M00552)
Betaine biosynthesis, choline => betaine (M00555)
Glycine cleavage system (M00621)
Assimilatory nitrate reduction, nitrate => ammonia (M00531)
Sulfur oxidation, SOX system, thiosulfate => sulfate (M00595)
Isoleucine biosynthesis, threonine => 2-oxobutanoate => isoleucine (M00570)
Catechol meta-cleavage, catechol => acetyl-CoA / 4-methylcatechol => propanoyl-CoA (M00569)
F-type ATPase, prokaryotes and chloroplasts (M00157)
Phosphate acetyltransferase-acetate kinase pathway, acetyl-CoA => acetate (M00579)
Leucine biosynthesis, 2-oxoisovalerate => 2-oxoisocaproate (M00432)
Fatty acid biosynthesis, initiation (M00082)
Fatty acid biosynthesis, elongation (M00083)
Pyruvate oxidation, pyruvate => acetyl-CoA (M00307)
CAM (Crassulacean acid metabolism), light (M00169)
Arginine biosynthesis, ornithine => arginine (M00844)
Glycogen biosynthesis, glucose-1P => glycogen/starch (M00854)
Lipoic acid biosynthesis, plants and bacteria, octanoyl-ACP => dihydrolipoyl-E2/H (M00881)
Molybdenum cofactor biosynthesis, GTP => molybdenum cofactor (M00880)
Proline degradation, proline => glutamate (M00970)
Guanine ribonucleotide degradation, GMP => Urate (M00959)
UDP-GlcNAc biosynthesis, prokaryotes, Fru-6P => UDP-GlcNAc (M00909)
Adenine ribonucleotide degradation, AMP => Urate (M00958)
UDP-MurNAc biosynthesis, Fru-6P => UDP-MurNAc (M00995)
UDP-GlcA/GalA biosynthesis, UDP-Glc => UDP-GlcA => UDP-GalA (M00999)
GDP-Man biosynthesis, Fru-6P => GDP-Man (M01000)

## Related pathways
Glycolysis / Gluconeogenesis; Citrate cycle (TCA cycle); Pentose phosphate pathway; Pentose and glucuronate interconversions; Fructose and mannose metabolism; Galactose metabolism; Ascorbate and aldarate metabolism; Fatty acid biosynthesis; Fatty acid degradation; Mycolic acid biosynthesis; Secondary bile acid biosynthesis; Ubiquinone and other terpenoid-quinone biosynthesis; Oxidative phosphorylation; Arginine biosynthesis; Purine metabolism; Pyrimidine metabolism; Alanine, aspartate and glutamate metabolism; Glycine, serine and threonine metabolism; Monobactam biosynthesis; Cysteine and methionine metabolism; Valine, leucine and isoleucine degradation; Valine, leucine and isoleucine biosynthesis; Lysine biosynthesis; Lysine degradation; Arginine and proline metabolism; Carbapenem biosynthesis; Histidine metabolism; Tyrosine metabolism; Phenylalanine metabolism; Chlorocyclohexane and chlorobenzene degradation; Benzoate degradation; Tryptophan metabolism; Phenylalanine, tyrosine and tryptophan biosynthesis; Novobiocin biosynthesis; beta-Alanine metabolism; Taurine and hypotaurine metabolism; Selenocompound metabolism; Cyanoamino acid metabolism; D-Amino acid metabolism; Glutathione metabolism; Starch and sucrose metabolism; Other glycan degradation; Amino sugar and nucleotide sugar metabolism; Streptomycin biosynthesis; Lipopolysaccharide biosynthesis; O-Antigen nucleotide sugar biosynthesis; Exopolysaccharide biosynthesis; Peptidoglycan biosynthesis; Teichoic acid biosynthesis; Glycerolipid metabolism; Inositol phosphate metabolism; Glycerophospholipid metabolism; Sphingolipid metabolism; Pyruvate metabolism; Dioxin degradation; Xylene degradation; Chloroalkane and chloroalkene degradation; Naphthalene degradation; Glyoxylate and dicarboxylate metabolism; Propanoate metabolism; Styrene degradation; Butanoate metabolism; C5-Branched dibasic acid metabolism; One carbon pool by folate; Methane metabolism; Carbon fixation by Calvin cycle; Other carbon fixation pathways; Thiamine metabolism; Riboflavin metabolism; Vitamin B6 metabolism; Nicotinate and nicotinamide metabolism; Pantothenate and CoA biosynthesis; Biotin metabolism; Lipoic acid metabolism; Folate biosynthesis; Porphyrin metabolism; Terpenoid backbone biosynthesis; Limonene degradation; Carotenoid biosynthesis; Nitrogen metabolism; Sulfur metabolism; Caprolactam degradation; Biosynthesis of various plant secondary metabolites
